SR_BR (itsamit/BovineGut): Steroid biosynthesis
Organism: an organism or community that the file does not name
6 reactions and 1 gene.
The model file names no subsystems; reactions are grouped by the subsystem or pathway that their identifiers have in BiGG, VMH, KEGG or MetaCyc, so a group may be only a fragment of its pathway.

1. rxn07312, EC 2.1.1.41
   Cycloartenol + S-Adenosyl-L-methionine <=> 24-Methylenecycloartanol + S-Adenosyl-homocysteine + H+  (c0br)
   Genes: fig|6666666.1104739.peg.877

2. S-Adenosyl-L-methionine:zymosterol C-methyltransferase, EC 2.1.1.41
   Zymosterol + S-Adenosyl-L-methionine <=> Fecosterol + S-Adenosyl-homocysteine + H+  (c0br)
   Genes: fig|6666666.1104739.peg.877

3. (S)-2,3-Epoxysqualene mutase (cyclizing, lanosterol-forming), EC 5.4.99.7
   Lanosterol <=> Squalene 2,3-oxide  (c0br)
   Genes: unknown gene

4. Farnesyl-diphosphate:farnesyl-diphosphate farnesyltransferase, EC 2.5.1.-, 2.5.1.103, 2.5.1.21
   2 Farnesyldiphosphate => Presqualene diphosphate + PPi + H+  (c0br)

5. presqualene-diphosphate diphosphate-lyase (reducing, squalene-forming), EC 1.3.1.96, 2.5.1.21
   NADPH + Presqualene diphosphate => NADP + PPi + Supraene  (c0br)

6. squalene,NADPH:oxygen oxidoreductase (2,3-epoxidizing), EC 1.14.13.132, 1.14.99.7
   Reduced flavoprotein + O2 + H+ + Supraene => Oxidized flavoprotein + H2O + Squalene 2,3-oxide  (c0br)